Protein export - Glaesserella parasuis KL0318
KEGG pathway hpak03060
Organism: Glaesserella parasuis KL0318 (Prokaryotes > Bacteria > other Gammaproteobacteria > Glaesserella)
Derived from the reference map by orthology, which does not show that the pathway is active here.
Class: Genetic Information Processing > Folding, sorting and degradation

## Genes
  secY (JT17_06335): preprotein translocase subunit SecY [K03076]
  JT17_07750: preprotein translocase subunit SecE [K03073]
  JT17_01495: preprotein translocase subunit SecG [K03075]
  secD (JT17_10565): preprotein translocase subunit SecD [K03072]
  JT17_10560: preprotein translocase subunit SecF [K03074]
  yajC (JT17_10570): preprotein translocase subunit YajC [K03210]
  JT17_05080: membrane protein insertase [K03217]
  secA (JT17_02450): preprotein translocase subunit SecA [K03070; EC 7.4.2.8]
  JT17_06935: preprotein translocase subunit SecB [K03071]
  JT17_07080: signal recognition particle [K03106; EC 3.6.5.4]
  JT17_07660: cell division protein FtsY [K03110]
  tatA (JT17_05085): preprotein translocase subunit SecA [K03116]
  JT17_05090: preprotein translocase subunit TatB [K03117]
  JT17_05095: twin-arginine protein translocation system subunit TatC [K03118]
  JT17_02960: signal peptidase [K03100; EC 3.4.21.89]
  JT17_08645: lipoprotein signal peptidase [K03101; EC 3.4.23.36]
